BiGGr 562_59071: Glycine and Serine Metabolism
Organism: Escherichia coli (genome 562.59071)
18 reactions and 20 genes.
The model file names no subsystems; reactions are grouped by the subsystem or pathway that their identifiers have in BiGG, VMH, KEGG or MetaCyc, so a group may be only a fragment of its pathway.

1. L-threonine dehydrogenase, EC 1.1.1.103
   NAD(1-) + L-threonine zwitterion => L-2-amino-3-oxobutanoic acid + hydron + NADH(2-)  (cytosol)
   Genes: OMCLBPEP_00087 or OMCLBPEP_00118

2. glycine C-acetyltransferase, EC 2.3.1.29, 2.3.1.37
   acetyl-CoA(4-) + glycine <=> L-2-amino-3-oxobutanoic acid + coenzyme A(4-)  (cytosol)
   Genes: OMCLBPEP_00736

3. (S)-alpha-hydroxyglutarate dehydrogenase, EC 1.1.1.272, 1.1.1.399, 1.1.1.
   (S)-2-hydroxyglutarate(2-) + NAD(1-) <=> 2-oxoglutarate(2-) + hydron + NADH(2-)  (cytosol)
   Genes: OMCLBPEP_00980

4. (R)-alpha-hydroxyglutarate dehydrogenase
   NAD(1-) + (R)-2-hydroxyglutarate(2-) <=> 2-oxoglutarate(2-) + hydron + NADH(2-)  (cytosol)
   Genes: OMCLBPEP_00980

5. L-serine dehydrogenase, EC 1.1.1.276
   NADP(3-) + L-serine <=> L-3-oxoalanine zwitterion + hydron + NADPH(4-)  (cytosol)
   Genes: OMCLBPEP_04131

6. D-serine dehydrogenase
   NADP(3-) + D-serine <=> L-3-oxoalanine zwitterion + hydron + NADPH(4-)  (cytosol)
   Genes: OMCLBPEP_04131

7. glycerate kinase, EC 2.7.1.165, 2.7.1.31
   ATP(4-) + D-glycerate => 2-phosphonato-D-glycerate(3-) + ADP(3-) + hydron  (cytosol)
   Genes: OMCLBPEP_00599

8. phospho-L-serine phosphatase (periplasmic), EC 3.1.3.3
   H2O + O-phosphonato-L-serine(2-) => phosphate + L-serine  (periplasm)
   Genes: OMCLBPEP_02113 or OMCLBPEP_02892

9. sarcosine oxidase, EC 1.5.3.1
   H2O + dioxygen + sarcosine => formaldehyde + glycine + hydrogen peroxide  (cytosol)
   Genes: OMCLBPEP_03626

10. glycine hydroxymethyltransferase, reversible, EC 2.1.2.1
   L-serine + (6S)-5,6,7,8-tetrahydrofolate(2-) <=> glycine + H2O + (6R)-5,10-methylenetetrahydrofolate(2-)  (cytosol)
   Genes: OMCLBPEP_01338

11. 4-hydroxy-L-threonine aldolase
   4-hydroxy-L-threonine <=> (Z)-1,2-ethenediol + glycine  (cytosol)
   Genes: OMCLBPEP_03439

12. N-methyltryptophan oxidase, EC 1.5.3.2
   3-(1H-indol-3-yl)-2-(methylamino)propanoic acid + H2O + dioxygen => formaldehyde + hydrogen peroxide + L-tryptophan zwitterion  (cytosol)
   Genes: OMCLBPEP_03626

13. phosphoglycerate dehydrogenase, EC 1.1.1.95
   3-phosphonato-D-glycerate(3-) + NAD(1-) => 3-phosphonatooxypyruvate(3-) + hydron + NADH(2-)  (cytosol)
   Genes: OMCLBPEP_00980

14. phosphoserine transaminase, EC 2.6.1.52
   3-phosphonatooxypyruvate(3-) + L-glutamate(1-) => 2-oxoglutarate(2-) + O-phosphonato-L-serine(2-)  (cytosol)
   Genes: OMCLBPEP_03476

15. phosphoserine phosphatase (L-serine), EC 3.1.3.3
   H2O + O-phosphonato-L-serine(2-) => phosphate + L-serine  (cytosol)
   Genes: OMCLBPEP_02517

16. L-serine deaminase, EC 4.3.1.15, 4.3.1.17, 4.3.1.19
   L-serine => ammonium + pyruvate  (cytosol)
   Genes: OMCLBPEP_00608 or OMCLBPEP_04429 or OMCLBPEP_01111 or OMCLBPEP_04920 or OMCLBPEP_00603

17. D-serine deaminase, EC 4.3.1.18
   D-serine => ammonium + pyruvate  (cytosol)
   Genes: OMCLBPEP_01515

18. S-2-hydroxyglutarate oxidase
   (S)-2-hydroxyglutarate(2-) + dioxygen => 2-oxoglutarate(2-) + hydrogen peroxide  (cytosol)
   Genes: OMCLBPEP_01259